1311.983 (emmamglass/Bacterial_Pathogens_GENRE_Database): Fatty acid biosynthesis
Organism: Streptococcus agalactiae
39 reactions and 19 genes.
The model file names no subsystems; reactions are grouped by the subsystem or pathway that their identifiers have in BiGG, VMH, KEGG or MetaCyc, so a group may be only a fragment of its pathway.
Identifiers like sagm:BSA_5570 are KEGG genes, often of other species, which seem to stand in for this genome's matching genes.

- Palmitate + ATP + CoA => Palmitoyl-CoA + PPi + AMP + H+ in the cytosol. Acyl-Coenzyme A Ligase (EC 6.2.1.3), encoded by sagm:BSA_5570.
- R-3-hydroxypalmitoyl-acyl-carrierprotein- + NADP + 2 H+ <=> NADPH + 3-oxohexadecanoyl-acp in the cytosol. (3R)-3-Hydroxypalmitoyl-[acyl-carrier-protein]:NADP+ oxidoreductase (EC 1.1.1.100, 2.3.1.85, 2.3.1.86), encoded by sag:SAG0348 or tte:TTE1472 or mro:MROS_1987 or sagm:BSA_16140.
- Myristoyl-ACP + Malonyl-acyl-carrierprotein- <=> 3-oxohexadecanoyl-acp + CO2 + ACP in the cytosol. 3-oxoacyl-[acyl-carrier-protein] synthase (EC 2.3.1.179, 2.3.1.180, 2.3.1.41), encoded by bmq:BMQ_pBM50048 or sagm:BSA_4280 or aok:A3BBH6_12050.
- Malonyl-CoA + ACP + H+ <=> Malonyl-acyl-carrierprotein- + CoA in the cytosol. FabD (EC 2.3.1.39, 2.3.1.85, 2.3.1.86), encoded by fno:Fnod_0611 or san:gbs0334.
- Butyryl-ACP + Malonyl-acyl-carrierprotein- <=> 3-Oxohexanoyl-[acp] + CO2 + ACP in the cytosol. 3-oxo-hexanoyl-[acyl-carrier protein] synthase (EC 2.3.1.179, 2.3.1.180, 2.3.1.41), encoded by bmq:BMQ_pBM50048 or sagm:BSA_4280 or aok:A3BBH6_12050.
- D-3-Hydroxyhexanoyl-[acp] + NADP <=> NADPH + 3-Oxohexanoyl-[acp] in the cytosol. 3-Hydroxyhexanoyl-[Acyl-Carrier Protein] Reductase (EC 1.1.1.100, 2.3.1.85, 2.3.1.86), encoded by sag:SAG0348 or tte:TTE1472 or mro:MROS_1987 or sagm:BSA_16140.
- Octanoyl-ACP + Malonyl-acyl-carrierprotein- <=> 3-oxodecanoyl-acp + CO2 + ACP in the cytosol. 3-oxo-decanoyl-[acyl-carrier protein] synthase (EC 2.3.1.179, 2.3.1.180, 2.3.1.41), encoded by bmq:BMQ_pBM50048 or sagm:BSA_4280 or aok:A3BBH6_12050.
- (R)-3-Hydroxydecanoyl-[acyl-carrier protein] + NADP <=> NADPH + H+ + 3-oxodecanoyl-acp in the cytosol. (3R)-3-Hydroxydecanoyl-[acyl-carrier-protein]:NADP+ oxidoreductase (EC 1.1.1.100, 2.3.1.85, 2.3.1.86), encoded by sag:SAG0348 or tte:TTE1472 or mro:MROS_1987 or sagm:BSA_16140.
- Dodecanoyl-ACP + Malonyl-acyl-carrierprotein- <=> 3-oxotetradecanoyl-acp + CO2 + ACP in the cytosol. Beta-Ketoacyl-Acp Synthetase (EC 2.3.1.179, 2.3.1.180, 2.3.1.41), encoded by bmq:BMQ_pBM50048 or sagm:BSA_4280 or aok:A3BBH6_12050.
- HMA + NADP <=> NADPH + 3-oxotetradecanoyl-acp in the cytosol. 3-Oxo-Meristoyl-[Acyl-Carrier Protein] Reductase (EC 1.1.1.100, 2.3.1.85, 2.3.1.86), encoded by sag:SAG0348 or tte:TTE1472 or mro:MROS_1987 or sagm:BSA_16140.
- Hexanoyl-ACP + H+ + Malonyl-acyl-carrierprotein- <=> 3-oxooctanoyl-acp + CO2 + ACP in the cytosol. 3-oxo-octanoyl-[acyl-carrier protein] synthase (EC 2.3.1.179, 2.3.1.180, 2.3.1.41), encoded by bmq:BMQ_pBM50048 or sagm:BSA_4280 or aok:A3BBH6_12050.
- (R)-3-Hydroxyoctanoyl-[acyl-carrier protein] + NADP <=> NADPH + H+ + 3-oxooctanoyl-acp in the cytosol. (3R)-3-Hydroxyoctanoyl-[acyl-carrier-protein]:NADP+ oxidoreductase (EC 1.1.1.100, 2.3.1.85, 2.3.1.86), encoded by sag:SAG0348 or tte:TTE1472 or mro:MROS_1987 or sagm:BSA_16140.
- Acetyl-ACP + Malonyl-acyl-carrierprotein- <=> Acetoacetyl-ACP + CO2 + ACP in the cytosol. Acetoacetyl-[Acyl-Carrier Protein] Synthase (EC 2.3.1.179, 2.3.1.180, 2.3.1.41), encoded by bmq:BMQ_pBM50048 or sagm:BSA_4280 or aok:A3BBH6_12050.
- (R)-3-Hydroxybutanoyl-[acyl-carrier protein] + NADP <=> NADPH + Acetoacetyl-ACP in the cytosol. (3R)-3-Hydroxybutanoyl-[acyl-carrier protein]:NADP+ oxidoreductase (EC 1.1.1.100, 2.3.1.85, 2.3.1.86), encoded by sag:SAG0348 or tte:TTE1472 or mro:MROS_1987 or sagm:BSA_16140.
- Decanoyl-ACP + Malonyl-acyl-carrierprotein- <=> 3-oxododecanoyl-acp + CO2 + ACP in the cytosol. 3-oxo-dodecanoyl-[acyl-carrier protein] synthase (EC 2.3.1.179, 2.3.1.180, 2.3.1.41), encoded by bmq:BMQ_pBM50048 or sagm:BSA_4280 or aok:A3BBH6_12050.
- D-3-Hydroxydodecanoyl-[acp] + NADP <=> NADPH + 3-oxododecanoyl-acp in the cytosol. 3-Oxo-Dodecanoyl-[Acyl-Carrier Protein] Reductase (EC 1.1.1.100, 2.3.1.85, 2.3.1.86), encoded by sag:SAG0348 or tte:TTE1472 or mro:MROS_1987 or sagm:BSA_16140.
- hexadecanoyl-acp + H+ + Malonyl-acyl-carrierprotein- <=> 3-Oxostearoyl-[acp] + CO2 + ACP in the cytosol. 3-Oxoacyl-[Acyl-Carrier-Protein] Synthase Homolog (EC 2.3.1.-, 2.3.1.179, 2.3.1.41), encoded by bmq:BMQ_pBM50048 or sagm:BSA_4280 or aok:A3BBH6_12050.
- H2O + Octanoyl-ACP <=> octanoate + H+ + ACP in the cytosol. Fatty-Acyl-Acp Hydrolase (N-C8:0) (EC 3.1.2.-, 3.1.2.14), encoded by sag:SAG0891.
- H2O + Decanoyl-ACP <=> Decanoate + H+ + ACP in the cytosol. Fatty-Acyl-Acp Hydrolase (N-C10:0) (EC 3.1.2.-, 3.1.2.14), encoded by sag:SAG0891.
- H2O + Dodecanoyl-ACP <=> ddca + H+ + ACP in the cytosol. 3.1.2.21-RXN (EC 3.1.2.14), encoded by sag:SAG0891.
- NADPH + H+ + 3-Oxostearoyl-[acp] <=> 3-Hydroxystearoyl-[acp] + NADP in the cytosol. 3-oxoacyl-[acyl-carrier-protein] reductase (EC 1.1.1.100), encoded by sag:SAG0348 or tte:TTE1472 or mro:MROS_1987 or sagm:BSA_16140.
- 3-Hydroxystearoyl-[acp] <=> H2O + (2E)-Octadecenoyl-[acp] in the cytosol. 3-Hydroxyacyl-Thioester Dehydratase (EC 4.2.1.-), encoded by sag:SAG0351 or sag:SAG0666.
- Stearoyl-[acyl-carrier protein] + NAD <=> (2E)-Octadecenoyl-[acp] + NADH + H+ in the cytosol. Trans-Octadec-2-Enoyl-[Acyl-Carrier-Protein] Reductase (EC 1.3.1.-, 1.3.1.9), encoded by sag:SAG0346.
- ATP + Acetyl-CoA + H2CO3 => ADP + Phosphate + H+ + Malonyl-CoA in the cytosol. ACCOACr (EC 6.4.1.2), encoded by sag:SAG0350 or sag:SAG0352 or sag:SAG0354 or sag:SAG0353.
- NAD + Butyryl-ACP <=> But-2-enoyl-[acyl-carrier protein] + NADH + 2 H+ in the cytosol. 2enoyl-acp reductase (c4:0) (EC 1.3.1.9, 2.3.1.86), encoded by sag:SAG0346.
- (R)-3-Hydroxybutanoyl-[acyl-carrier protein] <=> H2O + But-2-enoyl-[acyl-carrier protein] in the cytosol. Crotonoyl-[Acyl-Carrier-Protein] Hydratase (EC 4.2.1.58), encoded by sag:SAG0351 or sag:SAG0666.
- NAD + Myristoyl-ACP <=> (2E)-Tetradecenoyl-[acp] + NADH + 2 H+ in the cytosol. C-acyltransferase(decarboxylating, oxoacyl- and enoyl-reducing) (EC 1.3.1.9, 2.3.1.86), encoded by sag:SAG0346.
- HMA <=> H2O + (2E)-Tetradecenoyl-[acp] in the cytosol. Fatty-Acid Synthase (EC 2.3.1.85, 2.3.1.86, 4.2.1.59), encoded by sag:SAG0351 or sag:SAG0666.
- NAD + Dodecanoyl-ACP <=> (2E)-Dodecenoyl-[acp] + NADH + 2 H+ in the cytosol. Trans Dodec-2-Enoyl-[Acp] Reductase (EC 1.3.1.9, 2.3.1.86), encoded by sag:SAG0346.
- D-3-Hydroxydodecanoyl-[acp] <=> H2O + (2E)-Dodecenoyl-[acp] in the cytosol. Fatty-Acid Synthase (EC 2.3.1.85, 2.3.1.86, 4.2.1.58), encoded by sag:SAG0351 or sag:SAG0666.
- NAD + hexadecanoyl-acp <=> (2E)-Hexadecenoyl-[acp] + NADH + H+ in the cytosol. 2enoyl-acp reductase (c16:0) (EC 1.3.1.9, 2.3.1.86), encoded by sag:SAG0346.
- 2 H+ + R-3-hydroxypalmitoyl-acyl-carrierprotein- <=> H2O + (2E)-Hexadecenoyl-[acp] in the cytosol. Fatty-Acid Synthase (EC 2.3.1.85, 2.3.1.86, 4.2.1.61), encoded by sag:SAG0351 or sag:SAG0666.
- NAD + Octanoyl-ACP <=> (2E)-Octenoyl-[acp] + NADH + H+ in the cytosol. Trans Oct-2-Enoyl-[Acp] Reductase (EC 1.3.1.9, 2.3.1.86), encoded by sag:SAG0346.
- (R)-3-Hydroxyoctanoyl-[acyl-carrier protein] <=> H2O + (2E)-Octenoyl-[acp] in the cytosol. Fatty-Acid Synthase (EC 2.3.1.85, 2.3.1.86, 4.2.1.58), encoded by sag:SAG0351 or sag:SAG0666.
- NAD + Decanoyl-ACP <=> (2E)-Decenoyl-[acp] + NADH + 2 H+ in the cytosol. 2enoyl-acp reductase (c10:0) (EC 1.3.1.9, 2.3.1.86), encoded by sag:SAG0346.
- (2E)-Decenoyl-[acp] <=> cis-3-Decenoyl-[acyl-carrier protein] in the cytosol. decenoyl-[acyl-carrier-protein] delta2-trans-delta3-cis-isomerase (EC 5.3.3.14), encoded by sag:SAG0342.
- (R)-3-Hydroxydecanoyl-[acyl-carrier protein] <=> H2O + H+ + (2E)-Decenoyl-[acp] in the cytosol. Fatty-Acid Synthase (EC 2.3.1.85, 2.3.1.86, 4.2.1.58), encoded by sag:SAG0351 or sag:SAG0666.
- NAD + Hexanoyl-ACP <=> (2E)-Hexenoyl-[acp] + NADH + H+ in the cytosol. Trans Hex-2-Enoyl-[Acp]-Reductase (EC 1.3.1.9, 2.3.1.86), encoded by sag:SAG0346.
- D-3-Hydroxyhexanoyl-[acp] <=> H2O + (2E)-Hexenoyl-[acp] in the cytosol. Fatty-Acid Synthase (EC 2.3.1.85, 2.3.1.86, 4.2.1.58), encoded by sag:SAG0351 or sag:SAG0666.